1-Acyl-sn-glycero-3-phosphoglycerol (N-C18:1) metabolism (SMP0681467)

Organism: Shigella dysenteriae
Category: Metabolite Pathway / Metabolic
Propagated by homology from SMP0653510

Summary:
The metabolism of 1-Acyl-sn-glycero-3-phosphoethanolamine compounds represents a tightly coordinated sequence of biosynthetic and degradative processes that connect lipid metabolism with central carbon pathways such as glycolysis. The pathway typically begins with the formation of glycerol 3-phosphate, generated through the NADPH-dependent reduction of dihydroxyacetone phosphate (DHAP) by glycerol-3-phosphate dehydrogenase, linking the lipid pathway to glycolytic intermediates. This glycerol 3-phosphate then serves as a foundational scaffold for phospholipid biosynthesis. In the first acylation step, glycerol-3-phosphate acyltransferase transfers an acyl group from a corresponding acyl-CoA (such as lauroyl-, myristoyl-, or palmitoyl-CoA) to the sn-1 position, producing a lysophosphatidic acid (LysoPA) species. A second acyl chain, typically unsaturated, is added at the sn-2 position by 1-acylglycerol-3-phosphate O-acyltransferase, forming a fully acylated phosphatidic acid (PA). This PA is then activated by CDP-diglyceride synthetase using cytidine triphosphate (CTP) to yield CDP-diacylglycerol (CDP-DG), a key intermediate in the biosynthesis of phospholipids. Through the action of phosphatidylserine synthase, L-serine is incorporated to form phosphatidylserine (PS), which is subsequently decarboxylated by phosphatidylserine decarboxylase to produce phosphatidylethanolamine (PE). This PE can then undergo N-acylation of its ethanolamine headgroup, catalyzed by phospholipase A1, which transfers an additional acyl group (often saturated) from an acyl-CoA to form 1-Acyl-sn-glycero-3-phosphoethanolamine (N-acyl-PE). At this point, the N-acyl-PE molecule may function as a membrane-associated signaling or structural lipid. However, it can also be routed back into central metabolism. Glycerophosphoryl diester phosphodiesterase hydrolyzes the compound to yield 1-acyl-sn-glycerol 3-phosphate, ethanolamine, and a proton. The liberated ethanolamine is further catabolized by ethanolamine ammonia-lyase, which converts it into acetaldehyde and ammonia. Acetaldehyde is then oxidized by acetaldehyde dehydrogenase in the presence of NAD⁺ and Coenzyme A to form acetyl-CoA, a core metabolic intermediate that feeds directly into the TCA cycle or glycolysis via the acetyl-CoA.